bin_26_operams (gzampieri/coco_paper): Sulfur metabolism
Organism: an organism or community that the file does not name
3 reactions.
The model file names no subsystems; reactions are grouped by the subsystem or pathway that their identifiers have in BiGG, VMH, KEGG or MetaCyc, so a group may be only a fragment of its pathway.

reaction | equation | compartment | EC | gene rule | PMID
PAPSSH | H2O + 3'-Phosphoadenylyl sulfate → 2 H+ + Adenosine 3',5'-bisphosphate + Sulfate | cytosol | 3.6.2.2 | - | -
Sulfite reductase (ferredoxin dependent) | 8 H+ + Sulfite + 3 Ferredoxin (reduced form 4:2) → 3 H2O + Hydrogen sulfide + 3 Ferredoxin (oxidized form 4:2) | cytosol | - | - | -
Sulfite reductase (menaquinol) periplasmic | 3 Menaquinol 8 [cytosol] + 2 H+ [periplasm] + Sulfite [periplasm] → 3 Menaquinone 8 [cytosol] + 3 H2O [periplasm] + Hydrogen sulfide [periplasm] | several | - | - | -